Path2Models BMID000000140442: Reactions with no subsystem (part 2 of 4)
Organism: Bifidobacterium bifidum (strain S17)
533 reactions and 274 genes.

reaction | equation | compartment | EC | gene rule | PMID
MNXR8926_i: Secondary_alcohol:NAD+ oxidoreductase | H(+) + NADH(2-) + ketone <=> a secondary alcohol + NAD(+) | intracellular | 1.1.1.1, 1.1.1.- | MetaCyc_GH1R_925_MONOMER or MetaCyc_GH1R_1324_MONOMER or MetaCyc_GH1R_1556_MONOMER | -
RXN66-478 | phytol + NAD(+) <=> phytenal: C20H38O + NADH(2-) + H(+) | intracellular | - | MetaCyc_GH1R_925_MONOMER or MetaCyc_GH1R_1324_MONOMER or MetaCyc_GH1R_1556_MONOMER | -
MNXR22349_i | NADH(2-) + H2O <=> (6R)-6beta-hydroxy-1,4,5,6-tetrahydronicotinamide adenine dinucleotide | intracellular | - | - | -
MNXR22348_i | NADH(2-) + H2O <=> (6S)-6beta-hydroxy-1,4,5,6-tetrahydronicotinamide adenine dinucleotide | intracellular | - | - | -
MNXR9877_i | 2 H(+) + AMP + NMNH <=> NADH(2-) + H2O | intracellular | 3.6.1.18, 3.6.1.22, 3.6.1.9 | MetaCyc_GH1R_1244_MONOMER | -
MNXR16261_i: 3-Methylbutanol:NAD(P) oxidoreductase | H(+) + NADH(2-) + 3-methylbutanal <=> isoamylol + NAD(+) | intracellular | 1.1.1.1, 1.1.1.265 | MetaCyc_GH1R_925_MONOMER or MetaCyc_GH1R_1324_MONOMER or MetaCyc_GH1R_1556_MONOMER | -
MNXR22689_i | H(+) + NADH(2-) + 3-indoleglycolaldehyde <=> NAD(+) + indole-3-glycol | intracellular | 1.1.1.1 | MetaCyc_GH1R_925_MONOMER or MetaCyc_GH1R_1324_MONOMER or MetaCyc_GH1R_1556_MONOMER | -
MNXR22890_i | H(+) + NADH(2-) + isobutyraldehyde <=> isobutanol + NAD(+) | intracellular | 1.1.1.1 | MetaCyc_GH1R_925_MONOMER or MetaCyc_GH1R_1324_MONOMER or MetaCyc_GH1R_1556_MONOMER | -
MNXR22908_i | H(+) + NADH(2-) + 2-methylbutanal <=> 2-methylbutan-1-ol + NAD(+) | intracellular | 1.1.1.1 | MetaCyc_GH1R_925_MONOMER or MetaCyc_GH1R_1324_MONOMER or MetaCyc_GH1R_1556_MONOMER | -
MNXR21032_i | H(+) + NADH(2-) + (5-hydroxyindol-3-yl)acetaldehyde <=> NAD(+) + 5-hydroxytryptophol | intracellular | 1.1.1.1 | MetaCyc_GH1R_925_MONOMER or MetaCyc_GH1R_1324_MONOMER or MetaCyc_GH1R_1556_MONOMER | -
MNXR22552_i | NADH(2-) + CO(2) + D-ribulose 5-phosphate(2-) <=> 6-phosphonatooxy-D-gluconate + NAD(+) | intracellular | 1.1.1.- | - | -
MNXR21672_i | NADH(2-) + 4-chloro-crotonyl-CoA + CO(2) <=> chloroethylmalonyl-CoA + NAD(+) | intracellular | 1.1.1.- | MetaCyc_GH1R_1324_MONOMER | -
MNXR62457_i | H(+) + 2 CoA + CO(2) + salinosporamide A <=> chloroethylmalonyl-CoA + L-3-cyclohex-2'-enylalanine + acetyl-CoA(4-) | intracellular | - | - | -
MNXR62456_i | H(+) + an aminated amine donor + 3-[(1S)-cyclohex-3-en-1-yl)]-2-oxopropanoate <=> L-3-cyclohex-2'-enylalanine + a deaminated amine donor | intracellular | 2.6.1.- | - | -
MNXR61851_i | CoA + acetoacetyl-CoA <=> 2 acetyl-CoA(4-) | intracellular | 2.3.1.9 | - | -
MNXR22346_i | H2O + 3-[(3aS,4S,5R,7aS)-5-hydroxy-7a-methyl-1-oxo-octahydro-1H-inden-4-yl]-3-oxopropanoyl-CoA <=> H(+) + 3-[(3aS,4S,5R,7aS)-5-hydroxy-7a-methyl-1-oxo-octahydro-1H-indene-4-carboxylate + acetyl-CoA(4-) | intracellular | 3.1.2.- | - | -
MNXR21665_i | H(+) + NADH(2-) + 5-chloro-5-deoxy-D-ribono-γ-lactone <=> 5-chloro-5-deoxy-D-ribose + NAD(+) | intracellular | - | - | -
MNXR21668_i | 5-chloro-5-deoxy-D-ribose + phosphate <=> 5-chloro-5-deoxyribose 1-phosphate + H2O | intracellular | 3.1.3.- | - | -
MNXR21667_i | 5'-chloro-5'-deoxyadenosine + phosphate <=> 5-chloro-5-deoxyribose 1-phosphate + adenine | intracellular | 2.4.2.1 | - | -
MNXR20082_i | H2O + adenosine <=> adenine + aldehydo-D-ribose | intracellular | 3.2.2.7 | MetaCyc_GH1R_492_MONOMER | -
MNXR24255_i | beta-D-ribose <=> aldehydo-D-ribose | intracellular | - | - | -
MNXR6175_i | H2O + uridine <=> uracil + aldehydo-D-ribose | intracellular | 3.2.2.3 | - | -
MNXR24172_i | H2O + guanosine <=> aldehydo-D-ribose + guanine | intracellular | 3.2.2.1 | - | -
MNXR24137_i | uracil + an AP(apurinic or apyrimidinic) site created by glycosylic bond cleavage <=> a DNA with uracil | intracellular | 3.2.2.27 | MetaCyc_GH1R_690_MONOMER | -
MNXR30684_i: (R)-Propane-1,2-diol:NAD+ oxidoreductase | H(+) + NADH(2-) + (R)-lactaldehyde <=> NAD(+) + (R)-propane-1,2-diol | intracellular | 1.1.1.21, 1.1.1.77 | MetaCyc_GH1R_1439_MONOMER | -
MNXR645_i: (S)-Propane-1,2-diol:NAD+ oxidoreductase | H(+) + NADH(2-) + (S)-lactaldehyde <=> (S)-propane-1,2-diol + NAD(+) | intracellular | 1.1.1.77 | MetaCyc_GH1R_1439_MONOMER | -
MNXR64148_i | H2O + fatty aldehyde + NAD(+) <=> 2 H(+) + NADH(2-) + a straight chain 2,3,4-saturated fatty acid | intracellular | 1.2.1.- | - | -
MNXR64149_i | diphosphate(3-) + AMP + a straight chain 2,3,4-saturated fatty acyl CoA <=> CoA + ATP + a straight chain 2,3,4-saturated fatty acid | intracellular | 6.2.1.- | MetaCyc_GH1R_881_MONOMER or MetaCyc_GH1R_1045_MONOMER or MetaCyc_GH1R_1050_MONOMER | -
RXN66-479 | phytenal: C20H38O + NAD(+) + H2O <=> phytenate: C20H37O2 + NADH(2-) + 2 H(+) | intracellular | - | - | -
MNXR63996_i | 2 H(+) + NADH(2-) + actinorhodin intermediate + dioxygen + flavin mononucleotide <=> actinorhodin + FMNH2 + NAD(+) | intracellular | - | - | -
RXN-13872 | NAD(+) <=> cyclic ADP-ribose: C15H20N5O13P2 + nicotinamide | intracellular | - | - | -
RXN-13873 | cyclic ADP-ribose: C15H20N5O13P2 + H2O <=> ADP-D-ribose + H(+) | intracellular | - | - | -
MNXR22345_i | H(+) + NADH(2-) + 3-[(3aS,4S,5R,7aS)-5-hydroxy-7a-methyl-1-oxo-octahydro-1H-inden-4-yl]-3-oxopropanoyl-CoA <=> NAD(+) + 3-[(3aS,4S,5R,7aS)-5-hydroxy-7a-methyl-1-oxo-octahydro-1H-inden-4-yl]-3-hydroxypropanoyl-CoA | intracellular | 1.1.1.35 | - | -
MNXR22344_i | H2O + (2E)-3-[(3aS,4S,5R,7aS)-5-hydroxy-7a-methyl-1-oxo-octahydro-1H-inden-4-yl]prop-2-enoyl-CoA <=> 3-[(3aS,4S,5R,7aS)-5-hydroxy-7a-methyl-1-oxo-octahydro-1H-inden-4-yl]-3-hydroxypropanoyl-CoA | intracellular | 4.2.1.- | - | -
MNXR56309_i: NADH:acceptor oxidoreductase | H(+) + NADH(2-) + an oxidized electron acceptor <=> AH2 + NAD(+) | intracellular | 1.6.99.3, 1.6.99.5 | MetaCyc_GH1R_1365_MONOMER | -
MNXR63994_i | AH2 + (S)-DNPA <=> 5-Deoxodihydrokalafungin + an oxidized electron acceptor | intracellular | - | - | -
MNXR62680_i | AH2 + (2E)-3-[(3aS,4S,5R,7aS)-5-hydroxy-7a-methyl-1-oxo-octahydro-1H-inden-4-yl]prop-2-enoyl-CoA <=> 5-hydroxy-3-[(3aS,4S,5R,7aS)-7a-methyl-1,5-dioxo-octahydro-1H-inden-4-yl]propanoyl-CoA + an oxidized electron acceptor | intracellular | 1.3.99.- | - | -
MNXR22342_i | H(+) + NADPH + 3-[(3aS,4S,7aS)-7a-methyl-1,5-dioxo-octahydro-1H-inden-4-yl]propanoyl-CoA <=> 5-hydroxy-3-[(3aS,4S,5R,7aS)-7a-methyl-1,5-dioxo-octahydro-1H-inden-4-yl]propanoyl-CoA + NADP(+) | intracellular | 1.1.1.145 | - | -
MNXR23864_i | H(+) + NADPH + a 3-oxo-hexanoyl-[acp] <=> an (R)-3-hydroxyhexanoyl-[acp] + NADP(+) | intracellular | 1.1.1.100 | MetaCyc_GH1R_264_MONOMER | -
MNXR23865_i | H2O + a trans hex-2-enoyl-[acp] <=> an (R)-3-hydroxyhexanoyl-[acp] | intracellular | 4.2.1.59 | - | -
MNXR64086_i | H(+) + a cis-delta17-3-oxo-C36:1-[acp] + NADPH <=> a cis-delta17-3-hydroxyC36:1-[acp] + NADP(+) | intracellular | 1.1.1.100 | MetaCyc_GH1R_264_MONOMER | -
MNXR62733_i | H(+) + NADPH + 3-oxo-eicosatrienoyl-CoA <=> NADP(+) + 3-hydroxy-eicosatrienoyl-CoA | intracellular | 1.1.1.100 | MetaCyc_GH1R_264_MONOMER | -
MNXR23861_i | H(+) + NADPH + an acetoacetyl-[acp] <=> NADP(+) + a (R)-3-hydroxybutanoyl-[acp] | intracellular | 1.1.1.100 | MetaCyc_GH1R_264_MONOMER | -
MNXR20006_i | H2O + a crotonyl-[acp] <=> a (R)-3-hydroxybutanoyl-[acp] | intracellular | 4.2.1.59 | - | -
MNXR64075_i | H(+) + a cis,cis-delta11,23-3-oxo-C42:2-[acp] + NADPH <=> a cis,cis-delta11,23-3-hydroxyC42:2-[acp] + NADP(+) | intracellular | 1.1.1.100 | MetaCyc_GH1R_264_MONOMER | -
MNXR23874_i | H(+) + NADPH + a 3-oxo-dodecanoyl-[acp] <=> a (R)-3-hydroxydodecanoyl-[acp] + NADP(+) | intracellular | 1.1.1.100 | MetaCyc_GH1R_264_MONOMER | -
MNXR23875_i | H2O + a trans dodec-2-enoyl-[acp] <=> a (R)-3-hydroxydodecanoyl-[acp] | intracellular | 4.2.1.59 | - | -
MNXR64058_i | H(+) + a cis,cis-delta5,17-3-oxo-C36:2-[acp] + NADPH <=> a cis,cis-delta5,17-3-hydroxyC36:2[acp] + NADP(+) | intracellular | 1.1.1.100 | MetaCyc_GH1R_264_MONOMER | -
MNXR64025_i | H(+) + a cis,cis-delta17,35-3-oxo-C54:2-[acp] + NADPH <=> a cis,cis-delta17,35-3-hydroxyC54:2-[acp] + NADP(+) | intracellular | 1.1.1.100 | MetaCyc_GH1R_264_MONOMER | -
MNXR23871_i | H(+) + NADPH + a 3-oxo-decanoyl-[acp] <=> NADP(+) + an (R)-3-hydroxydecanoyl-[acp] | intracellular | 1.1.1.100 | MetaCyc_GH1R_264_MONOMER | -
MNXR20342_i | H2O + a trans-Δ2-decenoyl-[acp] <=> an (R)-3-hydroxydecanoyl-[acp] | intracellular | 4.2.1.59 | - | -
MNXR64037_i | H(+) + a cis,cis-delta9,21-3-oxo-C40:2-[acp] + NADPH <=> a cis,cis-delta9,21-3-hydroxyC40:2-[acp] + NADP(+) | intracellular | 1.1.1.100 | MetaCyc_GH1R_264_MONOMER | -
MNXR3146_i | H(+) + (S)-2-hydroxy-2-ethyl-3-oxobutanoate + NADPH <=> (2R,3R)-2,3-dihydroxy-3-methylpentanoate + NADP(+) | intracellular | 1.1.1.86 | MetaCyc_GH1R_191_MONOMER | -
MNXR23868_i | H(+) + NADPH + a 3-oxo-octanoyl-[acp] <=> a (R)-3-hydroxyoctanoyl-[acp] + NADP(+) | intracellular | 1.1.1.100 | MetaCyc_GH1R_264_MONOMER | -
MNXR20007_i | H2O + a trans oct-2-enoyl-[acp] <=> a (R)-3-hydroxyoctanoyl-[acp] | intracellular | 4.2.1.59 | - | -
MNXR64011_i | H(+) + a cis,cis-delta13,31-3-oxo-C50:2-[acp] + NADPH <=> a cis,cis-delta13,31-3-hydroxy C50:2-[acp] + NADP(+) | intracellular | 1.1.1.100 | MetaCyc_GH1R_264_MONOMER | -
MNXR22677_i | H(+) + N-acetyl-L-2-aminoadipate 6-phosphate + NADPH <=> N-acetyl-L-2-aminoadipate semialdehyde + NADP(+) + phosphate | intracellular | - | MetaCyc_GH1R_1136_MONOMER | -
MNXR24130_i | H(+) + a 3-oxo-cis-Δ5-dodecenoyl-[acp] + NADPH <=> a 3R-hydroxy cis Δ5-dodecenoyl-[acp] + NADP(+) | intracellular | 1.1.1.100 | MetaCyc_GH1R_264_MONOMER | -
MNXR24131_i | a trans-Δ3-cis-Δ5-dodecenoyl-[acp] + H2O <=> a 3R-hydroxy cis Δ5-dodecenoyl-[acp] | intracellular | 4.2.1.59 | - | -
MNXR23878_i | H(+) + NADPH + a 3-oxo-myristoyl-[acp] <=> NADP(+) + an (3R)-3-hydroxymyristoyl-[acp] | intracellular | 1.1.1.100 | MetaCyc_GH1R_264_MONOMER | -
MNXR23879_i | H2O + a trans tetradec-2-enoyl-[acp] <=> an (3R)-3-hydroxymyristoyl-[acp] | intracellular | 4.2.1.59 | - | -
MNXR64052_i | H(+) + a cis-delta7-3-oxo-C26:1-[acp] + NADPH <=> a cis-delta7-3-hydroxyC26:1-[acp] + NADP(+) | intracellular | 1.1.1.100 | MetaCyc_GH1R_264_MONOMER | -
MNXR64073_i | H(+) + a cis,cis-delta9,27-3-oxo-C46:2-[acp] + NADPH <=> a cis,cis-delta9,27-3-hydroxyC46:2-[acp] + NADP(+) | intracellular | 1.1.1.100 | MetaCyc_GH1R_264_MONOMER | -
MNXR64065_i | H(+) + a cis,cis-delta15,27-3-oxo-C46:2-[acp] + NADPH <=> a cis,cis-delta15,27-3-hydroxyC46:2-[acp] + NADP(+) | intracellular | 1.1.1.100 | MetaCyc_GH1R_264_MONOMER | -
MNXR64059_i | H(+) + a cis,cis-delta19,37-3-oxo-C56:2-[acp] + NADPH <=> a cis,cis-delta19,37-3-hydroxy-C56:2-[acp] + NADP(+) | intracellular | 1.1.1.100 | MetaCyc_GH1R_264_MONOMER | -
MNXR64051_i | H(+) + a cis-delta15-3-oxo-C34:1-[acp] + NADPH <=> a cis-delta15-3-hydroxyC34:1-[acp] + NADP(+) | intracellular | 1.1.1.100 | MetaCyc_GH1R_264_MONOMER | -
MNXR64039_i | H(+) + a cis-delta13-3-oxo-C32:1-[acp] + NADPH <=> a cis-delta13-3-hydroxyC32:1-[acp] + NADP(+) | intracellular | 1.1.1.100 | MetaCyc_GH1R_264_MONOMER | -
MNXR23888_i | H(+) + a 3-oxo-petroslinoyl-[acp] + NADPH <=> a (R)-3-hydroxypetroselinoyl-[acp] + NADP(+) | intracellular | 1.1.1.100 | MetaCyc_GH1R_264_MONOMER | -
MNXR19616_i | H(+) + NADPH + a 3-oxoacyl-[acp] <=> NADP(+) + a (3R)-3-hydroxyacyl-[acyl-carrier protein] | intracellular | 1.1.1.100 | MetaCyc_GH1R_264_MONOMER | -
MNXR19611_i | H2O + a trans-2-enoyl-[acyl-carrier protein] <=> a (3R)-3-hydroxyacyl-[acyl-carrier protein] | intracellular | 4.2.1.59 | - | -
MNXR21506_i | H(+) + a 3-oxo-glutaryl-[acp] methyl ester + NADPH <=> a 3R-hydroxyglutaryl-[acp] methyl ester + NADP(+) | intracellular | 1.1.1.100 | - | -
MNXR62989_i | H(+) + NADPH + 3-oxo-docosapentaenoyl-CoA <=> NADP(+) + 3-hydroxy-docosapentaenoyl-CoA | intracellular | 1.1.1.100 | MetaCyc_GH1R_264_MONOMER | -
MNXR2293_i: Ferredoxin:NADP+ oxidoreductase | H(+) + 2 reduced ferredoxin + NADP(+) <=> 2 oxidized ferredoxin + NADPH | intracellular | 1.18.1.2 | MetaCyc_GH1R_165_MONOMER | -
MNXR61180_i: plastocyanin:ferredoxin oxidoreductase (light-dependent) | reduced ferredoxin + an oxidized plastocyanin <=> oxidized ferredoxin + hnu + a reduced plastocyanin | intracellular | 1.97.1.12 | - | -
MNXR26753_i | 2 plastoquinol-9 + dioxygen <=> 2 plastoquinone-9 + 2 H2O + 4 hnu | intracellular | 1.10.3.9 | - | -
MNXR60778_i: Plastoquinol:oxidized-plastocyanin oxidoreductase | 2 H(+) + plastoquinol-9 + 2 an oxidized plastocyanin <=> 4 H(+) + plastoquinone-9 + 2 a reduced plastocyanin | intracellular | 1.10.9.1, 1.10.99.1 | - | -
MNXR62453_i | CoA + oxidized ferredoxin + 5-chloro-4-hydroxy-2-oxopentanoate <=> 4-chloro-3-hydroxybutyryl-CoA + CO(2) + reduced ferredoxin | intracellular | 4.1.1.- | - | -
MNXR21671_i | 4-chloro-3-hydroxybutyryl-CoA <=> 4-chloro-crotonyl-CoA + H2O | intracellular | 4.2.1.- | - | -
MNXR22886_i | H(+) + 3-methyl-2-oxobutanoate <=> CO(2) + isobutyraldehyde | intracellular | 4.1.1.72 | MetaCyc_GH1R_372_MONOMER | -
MNXR731_i: R03758 | 2 H(+) + L-2-amino-3-oxobutanoate <=> ammonioacetone + CO(2) | intracellular | 1.1.1.103 | - | -
MNXR20389_i | glycine + a [glycine-cleavage complex H protein] N6-lipoyl-L-lysine <=> a [glycine-cleavage complex H protein] N6-aminomethyldihydrolipoyl-L-lysine + CO(2) | intracellular | 1.4.4.2 | - | -
MNXR24112_i | H(+) + pyruvate + a [pyruvate dehydrogenase E2 protein] N6-lipoyl-L-lysine <=> CO(2) + a [pyruvate dehydrogenase E2 protein] N6-S-acetyldihydrolipoyl-L-lysine | intracellular | 1.2.4.1 | MetaCyc_GH1R_1186_MONOMER or MetaCyc_GH1R_1187_MONOMER | -
MNXR62612_i | Thiamine diphosphate + a [pyruvate dehydrogenase E2 protein] N6-S-acetyldihydrolipoyl-L-lysine <=> a [pyruvate dehydrogenase E2 protein] N6-lipoyl-L-lysine + 2-Hydroxyethyl-ThPP | intracellular | - | MetaCyc_GH1R_1186_MONOMER or MetaCyc_GH1R_1187_MONOMER | -
MNXR56370_i: 2-Acetolactate pyruvate-lyase (carboxylating) | pyruvate + 2-Hydroxyethyl-ThPP <=> H(+) + 2-acetyllactate + Thiamine diphosphate | intracellular | 2.2.1.6 | BBIF_0356 or BBIF_0357 | -
MNXR57101_i | H(+) + AMP + Thiamine diphosphate <=> ATP + thiamine(1+) | intracellular | 2.7.6.2 | MetaCyc_GH1R_633_MONOMER | -
MNXR5047_i | H2O + thiamine(1+) monophosphate(2-) <=> thiamine(1+) + phosphate | intracellular | 3.1.3.2 | MetaCyc_GH1R_1194_MONOMER | -
MNXR63862_i | H(+) + (R)-methylmalonyl-CoA <=> CO(2) + propanoyl-CoA | intracellular | 4.1.1.41 | MetaCyc_GH1R_1632_MONOMER or MetaCyc_GH1R_1633_MONOMER | -
MNXR62031_i | H(+) + (S)-methylmalonyl-CoA <=> CO(2) + propanoyl-CoA | intracellular | 4.1.1.41 | MetaCyc_GH1R_1632_MONOMER or MetaCyc_GH1R_1633_MONOMER | -
MNXR62675_i | H(+) + NADH(2-) + propanoyl-CoA <=> CoA + NAD(+) + propanal | intracellular | 1.2.1.- | MetaCyc_GH1R_1556_MONOMER | -
MNXR24159_i | NADH(2-) + Ox-Hybrid-Cluster-Proteins <=> Red-Hybrid-Cluster-Proteins + NAD(+) | intracellular | 1.-.-.- | MetaCyc_GH1R_1365_MONOMER | -
MNXR64061_i | H(+) + 2-carboxyl-cerotoyl-CoA <=> hexacosanoyl-CoA + CO(2) | intracellular | 6.4.1.3 | MetaCyc_GH1R_1632_MONOMER or MetaCyc_GH1R_1633_MONOMER | -
MNXR37931_i | a cis-Δ3-decenoyl-[acp] + a malonyl-[acp] <=> a 3-oxo-cis-Δ5-dodecenoyl-[acp] + CO(2) + holo-[acyl-carrier protein] | intracellular | - | - | -
MNXR37315_i | a 3-oxo-cis-Δ7-tetradecenoyl-[acp] + CO(2) + holo-[acyl-carrier protein] <=> a cis-Δ5-dodecenoyl-[acp] + a malonyl-[acp] | intracellular | 2.3.1.41 | - | -
MNXR24132_i | H(+) + a trans-Δ3-cis-Δ5-dodecenoyl-[acp] + NADPH <=> a cis-Δ5-dodecenoyl-[acp] + NADP(+) | intracellular | 1.3.1.10 | - | -
MNXR24381_i | a (1'-hydroxy-3',5'-dioxo-2'-(3''-oxobutanoyl)cyclohexyl)-3,5-dioxohexanethioate-[PKS-acp] + NADPH <=> a (1',5'-dihydroxy-3'-oxo-2'-(3''-oxobutanoyl)cyclohexyl)-3,5-dioxohexanethioate-[PKS-acp] + NADP(+) | intracellular | 1.3.1.- | MetaCyc_GH1R_1615_MONOMER | -
MNXR24382_i | a (1',5'-dihydroxy-3'-oxo-2'-(3''-oxobutanoyl)cyclohexyl)-3,5-dioxohexanethioate-[PKS-acp] <=> a (3'-hydroxy-2'-(3''-oxobutanoyl)phenyl)-3,5-dioxohexanethioate-[PKS-acp] + 2 H2O | intracellular | 4.2.1.- | - | -
MNXR24383_i | H2O + a polyketide synthase containing an [acp] domain + 4-(3'-acetyl-5'-hydroxy-4'-oxo-1',4'-dihydronapthalen-2'-yl)-3-oxobutanoate <=> a (3'-hydroxy-2'-(3''-oxobutanoyl)phenyl)-3,5-dioxohexanethioate-[PKS-acp] | intracellular | 4.-.-.- | - | -
MNXR14636_i: primary_alcohol:NADP+ oxidoreductase | H(+) + aldehyde + NADPH <=> NADP(+) + a primary alcohol | intracellular | 1.1.1.2, 1.1.1.71 | MetaCyc_GH1R_925_MONOMER or MetaCyc_GH1R_1324_MONOMER or MetaCyc_GH1R_1556_MONOMER | -
MNXR56524_i: alpha-L-fucoside fucohydrolase | H2O + alpha-L-fucoside <=> L-fucose + a primary alcohol | intracellular | 3.2.1.51 | MetaCyc_GH1R_1357_MONOMER | -
MNXR59196_i: Glycerophosphodiester glycerophosphohydrolase | H2O + glycerol 1-phosphodiester <=> H(+) + sn-glycerol 3-phosphate(2-) + a primary alcohol | intracellular | 3.1.4.46 | MetaCyc_GH1R_268_MONOMER or MetaCyc_GH1R_295_MONOMER | -
MNXR56440_i: phosphate-monoester phosphohydrolase | a primary alcohol + phosphate <=> phosphate monoester (0) + H2O | intracellular | 3.1.3.1, 3.1.3.2 | MetaCyc_GH1R_1795_MONOMER or MetaCyc_GH1R_1194_MONOMER | -
MNXR63926_i | thioredoxin + alkyl hydroperoxide <=> thioredoxin disulfide + H2O + a primary alcohol | intracellular | 1.11.1.15 | MetaCyc_GH1R_37_MONOMER or MetaCyc_GH1R_202_MONOMER | -
MNXR61450_i | [protein]-disulfide + H2O + a primary alcohol <=> alkyl hydroperoxide + 2 peptidyl-cysteine | intracellular | 1.11.1.15 | MetaCyc_GH1R_37_MONOMER | -
MNXR37389_i: alcohol:azurin oxidoreductase | a primary alcohol + an oxidized azurin <=> aldehyde + a reduced azurin | intracellular | 1.1.9.1 | MetaCyc_GH1R_925_MONOMER or MetaCyc_GH1R_1324_MONOMER or MetaCyc_GH1R_1556_MONOMER | -
MNXR37386_i | 2 an oxidized cytochrome cL + a primary alcohol <=> 2 a reduced cytochrome cL + aldehyde | intracellular | 1.1.2.7 | MetaCyc_GH1R_925_MONOMER or MetaCyc_GH1R_1324_MONOMER or MetaCyc_GH1R_1556_MONOMER | -
MNXR37387_i | a primary alcohol + 2 an oxidized cytochrome c550 <=> aldehyde + 2 a reduced cytochrome c550 | intracellular | 1.1.2.8 | MetaCyc_GH1R_925_MONOMER or MetaCyc_GH1R_1324_MONOMER or MetaCyc_GH1R_1556_MONOMER | -
MNXR63596_i | thioredoxin + a protein-L-methionine-(S)-S-oxide <=> thioredoxin disulfide + H2O + L-methionine zwitterion | intracellular | 1.8.4.11 | MetaCyc_GH1R_153_MONOMER | -
MNXR49917_i | S-adenosyl-L-methionine + a reduced flavodoxin + a [formate C acetyltransferase]-glycine <=> a [formate C acetyltransferase]-glycin -2-yl radical + a flavodoxin semiquinone + 5'-deoxyadenosine + L-methionine zwitterion | intracellular | 1.97.1.4 | MetaCyc_GH1R_1218_MONOMER | -
MNXR57577_i | 3 H(+) + 5'-deoxyadenosine + formate + L-methionine zwitterion + 4-amino-2-methyl-5-phosphonatomethylpyrimidine(2-) + carbon monoxide <=> S-adenosyl-L-methionine + 5-amino-1-(5-phosphonato-D-ribosyl)imidazol-3-ium | intracellular | 4.1.99.17 | MetaCyc_GH1R_524_MONOMER | -
MNXR64212_i | H(+) + S-adenosyl-L-homocysteine + a tRNA containing 5-methyluridine54 <=> S-adenosyl-L-methionine + a tRNA uridine54 | intracellular | 2.1.1.35 | MetaCyc_GH1R_661_MONOMER | -
MNXR49698_i | S-adenosyl-L-homocysteine + a methylated methyl acceptor <=> S-adenosyl-L-methionine + a demethylated methyl acceptor | intracellular | 2.1.1.- | - | -
MNXR57541_i | H(+) + S-adenosyl-L-homocysteine + N1-methylguanine9 in tRNA <=> guanine9 in tRNA + S-adenosyl-L-methionine | intracellular | 2.1.1.221 | MetaCyc_GH1R_354_MONOMER | -
MNXR57540_i | H(+) + S-adenosyl-L-homocysteine + N1-methylguanine37 in tRNA <=> guanine37 in tRNA + S-adenosyl-L-methionine | intracellular | 2.1.1.228 | MetaCyc_GH1R_354_MONOMER | -
MNXR441_i: S-adenosyl-L-methionine:(E)-prop-1-ene-1,2,3-tricarboxylate 2'-O-methyltransferase | trans-aconitate(3-) + S-adenosyl-L-methionine <=> S-adenosyl-L-homocysteine + (2E)-3-(methoxycarbonyl)pent-2-enedioate(2-) | intracellular | 2.1.1.144 | MetaCyc_GH1R_334_MONOMER | -
MNXR24845_i | S-adenosyl-L-homocysteine + N7-methylguanine46 in tRNA <=> guanine46 in tRNA + S-adenosyl-L-methionine | intracellular | 2.1.1.33 | MetaCyc_GH1R_1445_MONOMER | -
MNXR9234_i: S-adenosyl-L-methionine:chloride adenosyltransferase | 5'-chloro-5'-deoxyadenosine + L-methionine zwitterion <=> S-adenosyl-L-methionine + Cl(-) | intracellular | 2.5.1.94 | - | -
MNXR19362_i: S-Adenosyl-L-methionine:unsaturated-phospholipid methyltransferase (cyclizing) | H(+) + S-adenosyl-L-homocysteine + a phospholipid cyclopropane fatty acid <=> a phospholipid olefinic fatty acid + S-adenosyl-L-methionine | intracellular | 2.1.1.79 | MetaCyc_GH1R_1397_MONOMER | -
MNXR20781_i | S-adenosyl-L-methionine + an inactive ribonucleoside triphosphate reductase <=> an active ribonucleoside triphosphate reductase + 5'-deoxyadenosine + L-methionine zwitterion | intracellular | 1.97.1.- | MetaCyc_GH1R_498_MONOMER | -
MNXR61744_i | H2O + a protein with N-terminal methionine <=> L-methionine zwitterion + a peptide | intracellular | 3.4.11.18 | MetaCyc_GH1R_1374_MONOMER | -
MNXR61786_i | H2O + a peptide with a leader sequence <=> a leader sequence + a peptide | intracellular | 3.4.21.89 | MetaCyc_GH1R_397_MONOMER | -
MNXR61739_i | H2O + a peptide <=> an L-amino acid + a peptide | intracellular | 3.4.11.1, 3.4.11.14, 3.4.11.16, 3.4.11.9, 3.4.16.5, 3.4.17.1, 3.4.17.18, 3.4.17.19 | MetaCyc_GH1R_616_MONOMER or MetaCyc_GH1R_1064_MONOMER | -
MNXR36924_i | an L-amino acid + L-aspartate(1-) <=> a dipetide with aspartate at N-terminal + H2O | intracellular | 3.4.13.21 | MetaCyc_GH1R_224_MONOMER or MetaCyc_GH1R_809_MONOMER or MetaCyc_GH1R_1694_MONOMER | -
MNXR61747_i | L-proline + a peptide <=> a L-prolyl peptide + H2O | intracellular | 3.4.11.5 | MetaCyc_GH1R_1191_MONOMER | -
MNXR61809_i | H2O + a O-sialoglycoprotein <=> a peptide | intracellular | 3.4.24.57 | MetaCyc_GH1R_1053_MONOMER | -
MNXR61767_i | H2O + a 5-oxoprolyl-peptide <=> a peptide + 5-oxo-L-prolinate | intracellular | 3.4.19.3, 3.4.19.6 | MetaCyc_GH1R_1419_MONOMER or MetaCyc_GH1R_1609_MONOMER | -
MNXR61807_i | H2O + protein polypeptide chain <=> a peptide | intracellular | 3.4.24.-, 3.4.24.55, 3.4.24.76, 3.4.24.77 | MetaCyc_GH1R_1502_MONOMER | -
MNXR61783_i | oligopeptide <=> a peptide | intracellular | 3.4.21.83, 3.4.24.16, 3.4.24.70 | MetaCyc_GH1R_440_MONOMER or MetaCyc_GH1R_1502_MONOMER | -
MNXR61742_i | protein polypeptide chain <=> a peptide | intracellular | 3.4.11.15, 3.4.11.20, 3.4.11.21, 3.4.11.3, 3.4.11.6, 3.4.18.1, 3.4.21.-, 3.4.21.1, 3.4.21.10, 3.4.21.100, 3.4.21.102, 3.4.21.103, 3.4.21.106, 3.4.21.107, 3.4.21.108, 3.4.21.109, 3.4.21.112, 3.4.21.117, 3.4.21.118, 3.4.21.12, 3.4.21.19, 3.4.21.2, 3.4.21.20, 3.4.21.25, 3.4.21.26, 3.4.21.3, 3.4.21.34, 3.4.21.35, 3.4.21.36, 3.4.21.37, 3.4.21.39, 3.4.21.4, 3.4.21.48, 3.4.21.49, 3.4.21.50, 3.4.21.53, 3.4.21.57, 3.4.21.59, 3.4.21.61, 3.4.21.62, 3.4.21.63, 3.4.21.64, 3.4.21.65, 3.4.21.66, 3.4.21.67, 3.4.21.70, 3.4.21.71, 3.4.21.76, 3.4.21.78, 3.4.21.79, 3.4.21.80, 3.4.21.81, 3.4.21.82, 3.4.21.90, 3.4.21.91, 3.4.21.92, 3.4.21.93, 3.4.21.94, 3.4.21.96, 3.4.21.97, 3.4.21.99, 3.4.22.1, 3.4.22.10, 3.4.22.15, 3.4.22.16, 3.4.22.2, 3.4.22.25, 3.4.22.27, 3.4.22.3, 3.4.22.30, 3.4.22.31, 3.4.22.32, 3.4.22.33, 3.4.22.34, 3.4.22.35, 3.4.22.37, 3.4.22.38, 3.4.22.39, 3.4.22.41, 3.4.22.42, 3.4.22.43, 3.4.22.44, 3.4.22.46, 3.4.22.47, 3.4.22.48, 3.4.22.50, 3.4.22.51, 3.4.22.52, 3.4.22.6, 3.4.22.67, 3.4.22.7, 3.4.22.8, 3.4.23.1, 3.4.23.12, 3.4.23.16, 3.4.23.18, 3.4.23.19, 3.4.23.2, 3.4.23.20, 3.4.23.21, 3.4.23.22, 3.4.23.23, 3.4.23.24, 3.4.23.25, 3.4.23.26, 3.4.23.28, 3.4.23.29, 3.4.23.3, 3.4.23.30, 3.4.23.31, 3.4.23.32, 3.4.23.34, 3.4.23.40, 3.4.23.41, 3.4.23.42, 3.4.23.44, 3.4.23.47, 3.4.23.49, 3.4.23.5, 3.4.24.1, 3.4.24.11, 3.4.24.12, 3.4.24.15, 3.4.24.17, 3.4.24.18, 3.4.24.20, 3.4.24.21, 3.4.24.22, 3.4.24.23, 3.4.24.24, 3.4.24.25, 3.4.24.26, 3.4.24.27, 3.4.24.28, 3.4.24.29, 3.4.24.30, 3.4.24.31, 3.4.24.33, 3.4.24.34, 3.4.24.35, 3.4.24.36, 3.4.24.37, 3.4.24.38, 3.4.24.39, 3.4.24.40, 3.4.24.41, 3.4.24.42, 3.4.24.43, 3.4.24.44, 3.4.24.45, 3.4.24.46, 3.4.24.47, 3.4.24.48, 3.4.24.49, 3.4.24.50, 3.4.24.51, 3.4.24.52, 3.4.24.53, 3.4.24.54, 3.4.24.6, 3.4.24.60, 3.4.24.61, 3.4.24.62, 3.4.24.63, 3.4.24.65, 3.4.24.66, 3.4.24.67, 3.4.24.69, 3.4.24.72, 3.4.24.73, 3.4.24.74, 3.4.24.78, 3.4.24.81, 3.4.24.83, 3.4.24.85, 3.4.25.1, 5.3.4.1 | MetaCyc_GH1R_701_MONOMER or MetaCyc_GH1R_1502_MONOMER | -